# DNA replication - Helicobacter cetorum MIT 99-5656
KEGG pathway hcm03030
Organism: Helicobacter cetorum MIT 99-5656 (Prokaryotes > Bacteria > Campylobacterota > Helicobacter)
Genes are placed on KEGG's reference pathway by orthology. The organism may not use every step.
Class: Genetic Information Processing > Replication and repair

Genes
  HCD_04710: DNA polymerase III subunit epsilon [K02342; EC 2.7.7.7]
  dnaE (HCD_04970): DNA polymerase III subunit alpha [K02337; EC 2.7.7.7]
  HCD_01100: DNA polymerase III subunits gamma and tau [K02343; EC 2.7.7.7]
  HCD_07730: DNA polymerase III subunit delta' [K02341; EC 2.7.7.7]
  HCD_00345: DNA polymerase III subunit delta [K02340; EC 2.7.7.7]
  HCD_01530: DNA polymerase III subunit beta [K02338; EC 2.7.7.7]
  HCD_04180: replicative DNA helicase [K02314; EC 5.6.2.3]
  dnaG (HCD_00205): DNA primase [K02316; EC 2.7.7.101]
  HCD_00335: single-stranded DNA-binding protein [K03111]
  rnhA (HCD_05280): ribonuclease H [K03469; EC 3.1.26.4]
  rnhB (HCD_04095): ribonuclease HII [K03470; EC 3.1.26.4]
  ligA (HCD_05370): NAD-dependent DNA ligase LigA [K01972; EC 6.5.1.2]
